One subsystem of Path2Models BMID000000141176, a genome-scale metabolic model of Erythrobacter litoralis (strain HTCC2594): 8 reactions and 4 genes.
The model assigns no subsystems; reactions are grouped by the KEGG pathway of their KEGG reaction, so a group may be only a fragment of its pathway. Arrows are two-way because the pipeline did not curate directions.

reaction | equation | compartment | EC | gene rule | PMID
Donor:hydrogen-peroxide oxidoreductase | 4-hydroxycinnamyl alcohol ⇌ p-hydroxyphenyl lignin | intracellular | 1.11.1.21, 1.11.1.7 | ELI_10465 | -
Donor:hydrogen-peroxide oxidoreductase | coniferol ⇌ guaiacyl lignin | intracellular | 1.11.1.21, 1.11.1.7 | ELI_10465 | -
Donor:hydrogen-peroxide oxidoreductase | sinapyl alcohol ⇌ syringal lignin | intracellular | 1.11.1.21, 1.11.1.7 | ELI_10465 | -
Sinapate:CoA ligase (AMP-forming) | sinapate + CoA + ATP ⇌ diphosphate(3-) + AMP + sinapoyl-CoA(4-) | intracellular | 6.2.1.12 | MetaCyc_GHLE_2386_MONOMER | -
Caffeate:CoA ligase (AMP-forming) | diphosphate(3-) + AMP + caffeoyl-CoA ⇌ CoA + ATP + trans-caffeate | intracellular | 6.2.1.12 | MetaCyc_GHLE_2386_MONOMER | -
4-coumarate:CoA ligase (AMP-forming) | diphosphate(3-) + AMP + 5-hydroxy-feruloyl-CoA ⇌ CoA + ATP + 5-hydroxyferulate | intracellular | 6.2.1.12 | MetaCyc_GHLE_2386_MONOMER | -
4-Coumarate:CoA ligase (AMP-forming) | diphosphate(3-) + AMP + 4-coumaroyl-CoA ⇌ CoA + ATP + trans-4-coumarate | intracellular | 6.2.1.12 | MetaCyc_GHLE_2386_MONOMER | -
Coniferyl aldehyde:NADP oxidoreductase | H2O + NADP(+) + coniferyl aldehyde ⇌ 2 H(+) + ferulate + NADPH | intracellular | 1.2.1.68 | MetaCyc_GHLE_1370_MONOMER or MetaCyc_GHLE_2178_MONOMER | -

Subsystem: Phenylpropanoid biosynthesis